Gut microbiome atlas model msp_0512: Pentose and glucuronate interconversions
Organism: [Firmicutes] bacterium CAG:321 (metagenomic species pangenome msp_0512)
6 reactions.
The model file names no subsystems; reactions are grouped by the subsystem or pathway that their identifiers have in BiGG, VMH, KEGG or MetaCyc, so a group may be only a fragment of its pathway.

1. UTP:alpha-D-glucose-1-phosphate uridylyltransferase (rxn00213), EC 2.7.7.9
   UTP + Glucose-1-phosphate <-> PPi + UDP-glucose  (cytosol)

2. D-xylose:NAD+ 1-oxidoreductase (rxn01041), EC 1.1.1.175, 1.1.1.121
   NAD + Xylose <-> NADH + H+ + D-Xylonolactone  (cytosol)

3. D-xylose:NADP+ 1-oxidoreductase (rxn01042), EC 1.1.1.179
   NADP + Xylose <-> NADPH + H+ + D-Xylonolactone  (cytosol)

4. D-Altronate hydro-lyase (rxn01122), EC 4.2.1.7
   D-Altronate -> H2O + 2-keto-3-deoxygluconate  (cytosol)

5. L-Xylulose 1-phosphate lactaldehyde-lyase (rxn01308), EC 4.1.2.19
   L-Xylulose 1-phosphate -> Glycerone-phosphate + Glycolaldehyde  (cytosol)

6. beta-D-Glucuronoside glucuronosohydrolase (rxn06005), EC 3.2.1.31
   H2O + Glucuronide -> Alcohol + Glucuronate  (cytosol)